AGORA2 Vibrio campbellii HY01: Exchange/demand reaction
Organism: Vibrio campbellii HY01
143 reactions and 79 genes.

1. Demand for ATP, Cytosolic
   ATP + H2O -> ADP + H+ + phosphate  (cytosol)

2. DNA replication
   -> DNA replication  (cytosol)
   Genes: Vibrio_campbellii_HY01__.RAST.CDS.4541 and unknown genes and Vibrio_campbellii_HY01__.RAST.CDS.4445 and Vibrio_campbellii_HY01__.RAST.CDS.4327 and Vibrio_campbellii_HY01__.RAST.CDS.2150 and unknown gene and Vibrio_campbellii_HY01__.RAST.CDS.1944 and unknown genes and Vibrio_campbellii_HY01__.RAST.CDS.2299 and Vibrio_campbellii_HY01__.RAST.CDS.1401 and unknown gene and Vibrio_campbellii_HY01__.RAST.CDS.1399 and unknown gene and Vibrio_campbellii_HY01__.RAST.CDS.4325 and Vibrio_campbellii_HY01__.RAST.CDS.4306 and (Vibrio_campbellii_HY01__.RAST.CDS.4645 or Vibrio_campbellii_HY01__.RAST.CDS.4640) and unknown gene and Vibrio_campbellii_HY01__.RAST.CDS.2064 and Vibrio_campbellii_HY01__.RAST.CDS.2002 and Vibrio_campbellii_HY01__.RAST.CDS.669 and (Vibrio_campbellii_HY01__.RAST.CDS.5154 or Vibrio_campbellii_HY01__.RAST.CDS.819)

3. Protein biosynthesis
   -> Protein biosynthesis  (cytosol)
   Genes: Vibrio_campbellii_HY01__.RAST.CDS.4278 and Vibrio_campbellii_HY01__.RAST.CDS.1466 and unknown genes and Vibrio_campbellii_HY01__.RAST.CDS.3294 and unknown gene and Vibrio_campbellii_HY01__.RAST.CDS.3992 and Vibrio_campbellii_HY01__.RAST.CDS.322 and unknown gene and Vibrio_campbellii_HY01__.RAST.CDS.1758 and Vibrio_campbellii_HY01__.RAST.CDS.2296 and Vibrio_campbellii_HY01__.RAST.CDS.4764 and Vibrio_campbellii_HY01__.RAST.CDS.4811 and Vibrio_campbellii_HY01__.RAST.CDS.1757 and Vibrio_campbellii_HY01__.RAST.CDS.3314 and unknown gene and Vibrio_campbellii_HY01__.RAST.CDS.2044 and Vibrio_campbellii_HY01__.RAST.CDS.3710 and Vibrio_campbellii_HY01__.RAST.CDS.5012 and unknown genes and Vibrio_campbellii_HY01__.RAST.CDS.1785 and unknown gene and Vibrio_campbellii_HY01__.RAST.CDS.2377 and Vibrio_campbellii_HY01__.RAST.CDS.4810 and Vibrio_campbellii_HY01__.RAST.CDS.4322 and Vibrio_campbellii_HY01__.RAST.CDS.1301 and (Vibrio_campbellii_HY01__.RAST.CDS.2836 or Vibrio_campbellii_HY01__.RAST.CDS.4800) and unknown genes and Vibrio_campbellii_HY01__.RAST.CDS.3191 and unknown genes and Vibrio_campbellii_HY01__.RAST.CDS.2297 and Vibrio_campbellii_HY01__.RAST.CDS.4627 and Vibrio_campbellii_HY01__.RAST.CDS.1411 and Vibrio_campbellii_HY01__.RAST.CDS.3313 and unknown genes and Vibrio_campbellii_HY01__.RAST.CDS.3192 and Vibrio_campbellii_HY01__.RAST.CDS.3296 and Vibrio_campbellii_HY01__.RAST.CDS.4561 and Vibrio_campbellii_HY01__.RAST.CDS.1465 and unknown genes and (Vibrio_campbellii_HY01__.RAST.CDS.4620 or Vibrio_campbellii_HY01__.RAST.CDS.4443) and Vibrio_campbellii_HY01__.RAST.CDS.4718 and unknown gene and Vibrio_campbellii_HY01__.RAST.CDS.4809 and Vibrio_campbellii_HY01__.RAST.CDS.741 and unknown gene and Vibrio_campbellii_HY01__.RAST.CDS.1464 and (Vibrio_campbellii_HY01__.RAST.CDS.2124 or Vibrio_campbellii_HY01__.RAST.CDS.241) and unknown gene and Vibrio_campbellii_HY01__.RAST.CDS.2148 and unknown genes and Vibrio_campbellii_HY01__.RAST.CDS.4615 and unknown genes and (Vibrio_campbellii_HY01__.RAST.CDS.1949 or Vibrio_campbellii_HY01__.RAST.CDS.1948) and Vibrio_campbellii_HY01__.RAST.CDS.2000 and (Vibrio_campbellii_HY01__.RAST.CDS.853 or Vibrio_campbellii_HY01__.RAST.CDS.4186) and Vibrio_campbellii_HY01__.RAST.CDS.531 and Vibrio_campbellii_HY01__.RAST.CDS.323 and unknown gene and Vibrio_campbellii_HY01__.RAST.CDS.2432 and Vibrio_campbellii_HY01__.RAST.CDS.4614 and Vibrio_campbellii_HY01__.RAST.CDS.3297 and unknown gene and Vibrio_campbellii_HY01__.RAST.CDS.2043 and Vibrio_campbellii_HY01__.RAST.CDS.2298 and Vibrio_campbellii_HY01__.RAST.CDS.4321

4. RNA transcription
   -> RNA transcription  (cytosol)
   Genes: unknown genes and Vibrio_campbellii_HY01__.RAST.CDS.320 and Vibrio_campbellii_HY01__.RAST.CDS.651 and Vibrio_campbellii_HY01__.RAST.CDS.4628 and (Vibrio_campbellii_HY01__.RAST.CDS.2003 or Vibrio_campbellii_HY01__.RAST.CDS.2004) and unknown gene and Vibrio_campbellii_HY01__.RAST.CDS.321 and Vibrio_campbellii_HY01__.RAST.CDS.1305 and Vibrio_campbellii_HY01__.RAST.CDS.543 and Vibrio_campbellii_HY01__.RAST.CDS.3711 and unknown gene

Boundary reactions, cytosol, leaves the system: 4-Hydroxy-benzyl alcohol; 5-deoxyribose; Hydroquinone.

Boundary reactions, cytosol, both ways: 4,5-dihydroxy-2,3-pentanedione; Produced biomass.

Boundary reactions, extracellular space, both ways: 1,5-Diaminopentane; meso-2,6-Diaminoheptanedioate; 2-Hydroxyphenylacetate; chenodeoxycholate; Acetate; Acetaldehyde; N-acetyl-D-glucosamine; Adenosylcobalamin; L-alanyl-L-aspartate; L-alanyl-L-glutamine; L-alanyl-L-glutamate; L-alanylglycine; L-alanyl-L-histidine; L-alanyl-L-leucine; L-alanyl-L-threonine; D-Arabinose; Arbutin; L-arginine; benzoate; Benzamide; calcium(2+); Cob(I)alamin; Cob(II)alamin; Cadmium; cellobiose; L-cysteinylglycine; Choline; Cholate; Citrate; Chloride; Carbon dioxide; Co2+; cytosine; Cu2+; 2-deoxyadenosine; glycochenodeoxycholate; Deoxyguanosine; 2-deoxy-D-ribose; Ethanol; Fe2+; Fe3+; Ferrichrome; Folate; Formate; D-Fructose; L-Fucose 1-phosphate; Fumarate; D-Glucose 6-phosphate; galactitol; D-Glucosamine; glycocholate; D-glucose; L-glutamate; Glycine; Glycyl-L-asparagine; Glycyl-L-aspartate; glycine betaine; Glycerol; Glycerol 3-phosphate; Gly-Cys; Glycyl-L-glutamine; Glycyl-L-glutamate; Glycylleucine; Glycyl-L-methionine; Glycylphenylalanine; Glycylproline; Glycyl-L-tyrosine; proton; Water; Hexadecanoate (n-C16:0); Hg2+; Hypoxanthine; L-isoleucine; Indole; potassium; D-lactate; L-lactate; L-leucine; L-lysine; Maltose; Maltohexaose; maltotriose; D-Mannose; D-Mannose 6-phosphate; mannotriose (beta-1,4); Melibiose; D-Methionine; L-methionine; L-methionyl-L-alanine; L-methionine-R-sulfoxide; L-Methionine Sulfoxide; magnesium; Mn2+; D-Mannitol; Sodium; Ammonium; NMN; O2; octadecanoate (n-C18:0); Ornithine; oxalate(2-); Lead; L-phenylalanine; Protoheme; hydrogenphosphate; (R)-Pantothenate; Propionate; Diphosphate; Phenylpropanoate; L-proline; Putrescine; Pyruvate; D-ribose; Riboflavin; Salicin; D-glucitol; L-serine; Siroheme; sulfate; Spermidine; Succinate; Sucrose; Taurine; taurocholate; taurochenodeoxycholate; Thiamin; Trehalose; L-tryptophan; tetradecanoate (n-C14:0); L-tyrosine; uracil; L-valine; Xanthine; Zinc.

Genes: Vibrio_campbellii_HY01__.RAST.CDS.4541, Vibrio_campbellii_HY01__.RAST.CDS.4445, Vibrio_campbellii_HY01__.RAST.CDS.4327, Vibrio_campbellii_HY01__.RAST.CDS.2150, Vibrio_campbellii_HY01__.RAST.CDS.1944, Vibrio_campbellii_HY01__.RAST.CDS.2299, Vibrio_campbellii_HY01__.RAST.CDS.1401, Vibrio_campbellii_HY01__.RAST.CDS.1399, Vibrio_campbellii_HY01__.RAST.CDS.4325, Vibrio_campbellii_HY01__.RAST.CDS.4306, Vibrio_campbellii_HY01__.RAST.CDS.4645, Vibrio_campbellii_HY01__.RAST.CDS.4640, Vibrio_campbellii_HY01__.RAST.CDS.2064, Vibrio_campbellii_HY01__.RAST.CDS.2002, Vibrio_campbellii_HY01__.RAST.CDS.669, Vibrio_campbellii_HY01__.RAST.CDS.5154, Vibrio_campbellii_HY01__.RAST.CDS.819, Vibrio_campbellii_HY01__.RAST.CDS.4278, Vibrio_campbellii_HY01__.RAST.CDS.1466, Vibrio_campbellii_HY01__.RAST.CDS.3294, Vibrio_campbellii_HY01__.RAST.CDS.3992, Vibrio_campbellii_HY01__.RAST.CDS.322, Vibrio_campbellii_HY01__.RAST.CDS.1758, Vibrio_campbellii_HY01__.RAST.CDS.2296, Vibrio_campbellii_HY01__.RAST.CDS.4764, Vibrio_campbellii_HY01__.RAST.CDS.4811, Vibrio_campbellii_HY01__.RAST.CDS.1757, Vibrio_campbellii_HY01__.RAST.CDS.3314, Vibrio_campbellii_HY01__.RAST.CDS.2044, Vibrio_campbellii_HY01__.RAST.CDS.3710, Vibrio_campbellii_HY01__.RAST.CDS.5012, Vibrio_campbellii_HY01__.RAST.CDS.1785, Vibrio_campbellii_HY01__.RAST.CDS.2377, Vibrio_campbellii_HY01__.RAST.CDS.4810, Vibrio_campbellii_HY01__.RAST.CDS.4322, Vibrio_campbellii_HY01__.RAST.CDS.1301, Vibrio_campbellii_HY01__.RAST.CDS.2836, Vibrio_campbellii_HY01__.RAST.CDS.4800, Vibrio_campbellii_HY01__.RAST.CDS.3191, Vibrio_campbellii_HY01__.RAST.CDS.2297, Vibrio_campbellii_HY01__.RAST.CDS.4627, Vibrio_campbellii_HY01__.RAST.CDS.1411, Vibrio_campbellii_HY01__.RAST.CDS.3313, Vibrio_campbellii_HY01__.RAST.CDS.3192, Vibrio_campbellii_HY01__.RAST.CDS.3296, Vibrio_campbellii_HY01__.RAST.CDS.4561, Vibrio_campbellii_HY01__.RAST.CDS.1465, Vibrio_campbellii_HY01__.RAST.CDS.4620, Vibrio_campbellii_HY01__.RAST.CDS.4443, Vibrio_campbellii_HY01__.RAST.CDS.4718, Vibrio_campbellii_HY01__.RAST.CDS.4809, Vibrio_campbellii_HY01__.RAST.CDS.741, Vibrio_campbellii_HY01__.RAST.CDS.1464, Vibrio_campbellii_HY01__.RAST.CDS.2124, Vibrio_campbellii_HY01__.RAST.CDS.241, Vibrio_campbellii_HY01__.RAST.CDS.2148, Vibrio_campbellii_HY01__.RAST.CDS.4615, Vibrio_campbellii_HY01__.RAST.CDS.1949, Vibrio_campbellii_HY01__.RAST.CDS.1948, Vibrio_campbellii_HY01__.RAST.CDS.2000, Vibrio_campbellii_HY01__.RAST.CDS.853, Vibrio_campbellii_HY01__.RAST.CDS.4186, Vibrio_campbellii_HY01__.RAST.CDS.531, Vibrio_campbellii_HY01__.RAST.CDS.323, Vibrio_campbellii_HY01__.RAST.CDS.2432, Vibrio_campbellii_HY01__.RAST.CDS.4614, Vibrio_campbellii_HY01__.RAST.CDS.3297, Vibrio_campbellii_HY01__.RAST.CDS.2043, Vibrio_campbellii_HY01__.RAST.CDS.2298, Vibrio_campbellii_HY01__.RAST.CDS.4321, Vibrio_campbellii_HY01__.RAST.CDS.320, Vibrio_campbellii_HY01__.RAST.CDS.651, Vibrio_campbellii_HY01__.RAST.CDS.4628, Vibrio_campbellii_HY01__.RAST.CDS.2003, Vibrio_campbellii_HY01__.RAST.CDS.2004, Vibrio_campbellii_HY01__.RAST.CDS.321, Vibrio_campbellii_HY01__.RAST.CDS.1305, Vibrio_campbellii_HY01__.RAST.CDS.543, Vibrio_campbellii_HY01__.RAST.CDS.3711